Organism: Escherichia coli K-12 MG1655
Source: ECMDB

Proteins:
1-acyl-sn-glycerol-3-phosphate acyltransferase (plsC, b3018, P26647); Acyl carrier protein (acpP, b1094, P0A6A8); CDP-diacylglycerol--glycerol-3-phosphate 3-phosphatidyltransferase (pgsA, b1912, P0ABF8); CDP-diacylglycerol--serine O-phosphatidyltransferase (pssA, b2585, P23830); Cardiolipin synthase C (clsC, b1046, P75919); Glycerol-3-phosphate acyltransferase (plsB, b4041, P0A7A7); Glycerol-3-phosphate dehydrogenase [NAD(P)+] (gpsA, b3608, P0A6S7); Phosphatidate cytidylyltransferase (cdsA, b0175, P0ABG1); Phosphatidylglycerophosphatase A (pgpA, b0418, P18200); Phosphatidylglycerophosphatase B (pgpB, b1278, P0A924); Phosphatidylserine decarboxylase proenzyme (psd, b4160, P0A8K1)

Metabolites:
CDP-DG(19:1(9Z)/18:1(9Z)); CL(15:0cyclo/16:0/15:0cyclo/18:1(9Z)); Carbon dioxide; Coenzyme A; Cytidine monophosphate; Cytidine triphosphate; DG(19:1(9Z)/18:1(9Z)/0:0); Dihydroxyacetone phosphate; Ethanolamine; Glycerol 3-phosphate; Hydrogen ion; L-Serine; LPA(18:1(9Z)/0:0); NADP; NADPH; Octadecenoyl-CoA (N-C18:1CoA); PE(18:1(9Z)/15:0); PG(15:0/16:1); PGP(16:0/16:0); PGP(18:1(9Z)/18:1(9Z)); PS(18:1(9Z)/16:0); PS(19:iso/18:1(9Z)); Phosphate; Pyrophosphate; Stearoyl-CoA; Water

Reactions of these enzymes among the pathway's metabolites:
1. Dihydroxyacetone phosphate + Hydrogen Ion + NADPH => NADP + Glycerol 3-phosphate; enzyme: Glycerol-3-phosphate dehydrogenase [NAD(P)+] (gpsA)
2. DG(19:1(9Z)/18:1(9Z)/0:0) + Hydrogen Ion + Cytidine triphosphate => Pyrophosphate + CDP-DG(19:1(9Z)/18:1(9Z)); enzyme: Phosphatidate cytidylyltransferase (cdsA)
3. CDP-DG(19:1(9Z)/18:1(9Z)) + Glycerol 3-phosphate => Hydrogen Ion + Cytidine monophosphate + PGP(18:1(9Z)/18:1(9Z)); enzyme: CDP-diacylglycerol--glycerol-3-phosphate 3-phosphatidyltransferase (pgsA)
4. CDP-DG(19:1(9Z)/18:1(9Z)) + Glycerol 3-phosphate => PGP(16:0/16:0) + Cytidine monophosphate + Hydrogen Ion; enzyme: CDP-diacylglycerol--glycerol-3-phosphate 3-phosphatidyltransferase (pgsA)
5. PGP(16:0/16:0) + Water => PG(15:0/16:1) + Phosphate; enzyme: Phosphatidylglycerophosphatase A (pgpA), Phosphatidylglycerophosphatase B (pgpB)
6. Hydrogen Ion + PS(18:1(9Z)/16:0) => Carbon dioxide + PE(18:1(9Z)/15:0); enzyme: Phosphatidylserine decarboxylase proenzyme (psd)

Pathway: phospholipid biosynthesis CL(15:0cyclo/16:0/15:0cyclo/18:1(9Z)) (PW001098)